Galactose metabolism in Saccharomyces cerevisiae S288C
Subsystem of ecYeastGEM_HiT (SysBioChalmers/workshops), a genome-scale metabolic model of Saccharomyces cerevisiae S288C. It holds 53 reactions and 21 genes.

reaction | equation | compartment | EC | gene rule | PMID
arm_r_0198: alpha-glucosidase (arm) | H2O + maltose => pmet_r_0198 | cytoplasm | - | MAL32 [YBR299W] or IMA1 [YGR287C] or MAL12 [YGR292W] or IMA3 [YIL172C] or IMA5 [YJL216C] or IMA4 [YJL221C] | -
r_0198No1: alpha-glucosidase (No1) | pmet_r_0198 + 2.17354e-07 prot_P38158 => 2 D-glucose | cytoplasm | - | MAL32 [YBR299W] | -
arm_r_0534: hexokinase (D-glucose:ATP) (arm) | ATP + D-glucose => pmet_r_0534 | cytoplasm | - | NGK1 [YLR446W] or GLK1 [YCL040W] or HXK1 [YFR053C] or HXK2 [YGL253W] | -
r_0534No1: hexokinase (D-glucose:ATP) (No1) | 0.00016633 prot_Q06204 + pmet_r_0534 => ADP + D-glucose 6-phosphate + H+ | cytoplasm | - | NGK1 [YLR446W] | -
arm_r_0888: phosphoglucomutase (arm) | D-glucose 6-phosphate => pmet_r_0888 | cytoplasm | - | PGM2 [YMR105C] or PGM1 [YKL127W] | -
r_0888No1: phosphoglucomutase (No1) | pmet_r_0888 + 1.292e-06 prot_P37012 => D-glucose 1-phosphate | cytoplasm | - | PGM2 [YMR105C] | -
arm_r_1084: UTP-glucose-1-phosphate uridylyltransferase (arm) | D-glucose 1-phosphate + H+ + UTP => pmet_r_1084 | cytoplasm | - | YHL012W or UGP1 [YKL035W] | -
r_1084No1: UTP-glucose-1-phosphate uridylyltransferase (No1) | pmet_r_1084 + 2.9728e-06 prot_P38709 => diphosphate + UDP-D-glucose | cytoplasm | - | YHL012W | -
r_1070No1: UDPglucose 4-epimerase (No1) | UDP-D-glucose + 6.8083e-06 prot_P04397 => UDP-D-galactose | cytoplasm | - | GAL10 [YBR019C] | -
r_1070_REVNo1: UDPglucose 4-epimerase (reversible) (No1) | UDP-D-galactose + 6.8083e-06 prot_P04397 => UDP-D-glucose | cytoplasm | - | GAL10 [YBR019C] | -
r_1071No1: UDPglucose--hexose-1-phosphate uridylyltransferase (No1) | alpha-D-galactose 1-phosphate + UDP-D-glucose + 7.716e-06 prot_P08431 => D-glucose 1-phosphate + UDP-D-galactose | cytoplasm | - | GAL7 [YBR018C] | -
arm_r_0888_REV: phosphoglucomutase (reversible) (arm) | D-glucose 1-phosphate => pmet_r_0888_REV | cytoplasm | - | PGM2 [YMR105C] or PGM1 [YKL127W] | -
r_0888_REVNo1: phosphoglucomutase (reversible) (No1) | 1.292e-06 prot_P37012 + pmet_r_0888_REV => D-glucose 6-phosphate | cytoplasm | - | PGM2 [YMR105C] | -
r_0888_REVNo2: phosphoglucomutase (reversible) (No2) | 1.292e-06 prot_P33401 + pmet_r_0888_REV => D-glucose 6-phosphate | cytoplasm | - | PGM1 [YKL127W] | -
r_1071_REVNo1: UDPglucose--hexose-1-phosphate uridylyltransferase (reversible) (No1) | D-glucose 1-phosphate + UDP-D-galactose + 7.716e-06 prot_P08431 => alpha-D-galactose 1-phosphate + UDP-D-glucose | cytoplasm | - | GAL7 [YBR018C] | -
r_0459No1: galactose-1-phosphate uridylyltransferase (No1) | alpha-D-galactose 1-phosphate + H+ + UTP + 7.716e-06 prot_P08431 => diphosphate + UDP-D-galactose | cytoplasm | - | GAL7 [YBR018C] | -
arm_r_1084_REV: UTP-glucose-1-phosphate uridylyltransferase (reversible) (arm) | diphosphate + UDP-D-glucose => pmet_r_1084_REV | cytoplasm | - | YHL012W or UGP1 [YKL035W] | -
r_1084_REVNo1: UTP-glucose-1-phosphate uridylyltransferase (reversible) (No1) | 4.3745e-05 prot_P38709 + pmet_r_1084_REV => D-glucose 1-phosphate + H+ + UTP | cytoplasm | - | YHL012W | -
r_1084_REVNo2: UTP-glucose-1-phosphate uridylyltransferase (reversible) (No2) | 1.0288e-05 prot_P32861 + pmet_r_1084_REV => D-glucose 1-phosphate + H+ + UTP | cytoplasm | - | UGP1 [YKL035W] | -
r_1084No2: UTP-glucose-1-phosphate uridylyltransferase (No2) | pmet_r_1084 + 1.0288e-05 prot_P32861 => diphosphate + UDP-D-glucose | cytoplasm | - | UGP1 [YKL035W] | -
r_0888No2: phosphoglucomutase (No2) | pmet_r_0888 + 1.292e-06 prot_P33401 => D-glucose 1-phosphate | cytoplasm | - | PGM1 [YKL127W] | -
r_0534No2: hexokinase (D-glucose:ATP) (No2) | pmet_r_0534 + 1.0138e-06 prot_P17709 => ADP + D-glucose 6-phosphate + H+ | cytoplasm | - | GLK1 [YCL040W] | -
r_0534No3: hexokinase (D-glucose:ATP) (No3) | 1.0138e-06 prot_P04806 + pmet_r_0534 => ADP + D-glucose 6-phosphate + H+ | cytoplasm | - | HXK1 [YFR053C] | -
r_0534No4: hexokinase (D-glucose:ATP) (No4) | 2.1924e-06 prot_P04807 + pmet_r_0534 => ADP + D-glucose 6-phosphate + H+ | cytoplasm | - | HXK2 [YGL253W] | -
r_0198No2: alpha-glucosidase (No2) | pmet_r_0198 + 2.17354e-07 prot_P53051 => 2 D-glucose | cytoplasm | - | IMA1 [YGR287C] | -
r_0198No3: alpha-glucosidase (No3) | pmet_r_0198 + 2.17354e-07 prot_P53341 => 2 D-glucose | cytoplasm | - | MAL12 [YGR292W] | -
r_0198No4: alpha-glucosidase (No4) | pmet_r_0198 + 2.17354e-07 prot_P0CW40 => 2 D-glucose | cytoplasm | - | IMA3 [YIL172C] | -
r_0198No5: alpha-glucosidase (No5) | pmet_r_0198 + 2.17354e-07 prot_P40884 => 2 D-glucose | cytoplasm | - | IMA5 [YJL216C] | -
r_0198No6: alpha-glucosidase (No6) | pmet_r_0198 + 2.17354e-07 prot_P0CW41 => 2 D-glucose | cytoplasm | - | IMA4 [YJL221C] | -
r_0458No1: galactokinase (No1) | ATP + D-galactose + 1.2456e-05 prot_P04385 => ADP + alpha-D-galactose 1-phosphate + H+ | cytoplasm | - | GAL1 [YBR020W] | -
arm_r_0533: hexokinase (D-fructose:ATP) (arm) | ATP + D-fructose => pmet_r_0533 | cytoplasm | - | NGK1 [YLR446W] or HXK1 [YFR053C] or HXK2 [YGL253W] | -
r_0533No1: hexokinase (D-fructose:ATP) (No1) | pmet_r_0533 + 4.4587e-06 prot_Q06204 => ADP + D-fructose 6-phosphate + H+ | cytoplasm | - | NGK1 [YLR446W] | -
arm_r_0886: phosphofructokinase (arm) | ATP + D-fructose 6-phosphate => pmet_r_0886 | cytoplasm | - | PFK2 [YMR205C] or (PFK1 [YGR240C] and PFK2 [YMR205C]) | -
r_0886No1: phosphofructokinase (No1) | pmet_r_0886 + 7.7809e-07 prot_P16862 => ADP + D-fructose 1,6-bisphosphate + H+ | cytoplasm | - | PFK2 [YMR205C] | -
r_0886No2: phosphofructokinase (No2) | pmet_r_0886 + 4.3268e-07 prot_P16862 + 4.3268e-07 prot_P16861 => ADP + D-fructose 1,6-bisphosphate + H+ | cytoplasm | - | PFK1 [YGR240C] and PFK2 [YMR205C] | -
r_0533No2: hexokinase (D-fructose:ATP) (No2) | pmet_r_0533 + 1.0138e-06 prot_P04806 => ADP + D-fructose 6-phosphate + H+ | cytoplasm | - | HXK1 [YFR053C] | -
r_0533No3: hexokinase (D-fructose:ATP) (No3) | pmet_r_0533 + 2.1924e-06 prot_P04807 => ADP + D-fructose 6-phosphate + H+ | cytoplasm | - | HXK2 [YGL253W] | -
arm_r_0535: hexokinase (D-mannose:ATP) (arm) | ATP + D-mannose => pmet_r_0535 | cytoplasm | - | NGK1 [YLR446W] or HXK1 [YFR053C] or HXK2 [YGL253W] | -
r_0535No1: hexokinase (D-mannose:ATP) (No1) | 4.4587e-06 prot_Q06204 + pmet_r_0535 => ADP + D-mannose 6-phosphate + H+ | cytoplasm | - | NGK1 [YLR446W] | -
r_0535No2: hexokinase (D-mannose:ATP) (No2) | 1.0138e-06 prot_P04806 + pmet_r_0535 => ADP + D-mannose 6-phosphate + H+ | cytoplasm | - | HXK1 [YFR053C] | -
r_0535No3: hexokinase (D-mannose:ATP) (No3) | 2.1924e-06 prot_P04807 + pmet_r_0535 => ADP + D-mannose 6-phosphate + H+ | cytoplasm | - | HXK2 [YGL253W] | -
arm_r_0887: phosphofructokinase (s7p) (arm) | ATP + sedoheptulose 7-phosphate => pmet_r_0887 | cytoplasm | - | PFK2 [YMR205C] or (PFK1 [YGR240C] and PFK2 [YMR205C]) | -
r_0887No1: phosphofructokinase (s7p) (No1) | 7.7809e-07 prot_P16862 + pmet_r_0887 => ADP + H+ + sedoheptulose 1,7-bisphosphate | cytoplasm | - | PFK2 [YMR205C] | -
r_0887No2: phosphofructokinase (s7p) (No2) | 4.3268e-07 prot_P16862 + 4.3268e-07 prot_P16861 + pmet_r_0887 => ADP + H+ + sedoheptulose 1,7-bisphosphate | cytoplasm | - | PFK1 [YGR240C] and PFK2 [YMR205C] | -
r_1024No1: sucrose hydrolyzing enxyme (No1) | H2O [extracellular] + sucrose [extracellular] + 8.0985e-08 prot_P00724 [cytoplasm] => D-fructose [extracellular] + D-glucose [extracellular] | several | - | SUC2 [YIL162W] | -
arm_r_0907: phosphopentomutase (arm) | alpha-D-ribose 1-phosphate(2-) => pmet_r_0907 | cytoplasm | - | PGM1 [YKL127W] or PGM2 [YMR105C] or PRM15 [YMR278W] | -
r_0907No1: phosphopentomutase (No1) | 1.292e-06 prot_P33401 + pmet_r_0907 => ribose-5-phosphate | cytoplasm | - | PGM1 [YKL127W] | -
arm_r_0907_REV: phosphopentomutase (reversible) (arm) | ribose-5-phosphate => pmet_r_0907_REV | cytoplasm | - | PGM1 [YKL127W] or PGM2 [YMR105C] or PRM15 [YMR278W] | -
r_0907_REVNo1: phosphopentomutase (reversible) (No1) | 1.292e-06 prot_P33401 + pmet_r_0907_REV => alpha-D-ribose 1-phosphate(2-) | cytoplasm | - | PGM1 [YKL127W] | -
r_0907_REVNo2: phosphopentomutase (reversible) (No2) | 1.292e-06 prot_P37012 + pmet_r_0907_REV => alpha-D-ribose 1-phosphate(2-) | cytoplasm | - | PGM2 [YMR105C] | -
r_0907_REVNo3: phosphopentomutase (reversible) (No3) | 1.6057e-06 prot_Q03262 + pmet_r_0907_REV => alpha-D-ribose 1-phosphate(2-) | cytoplasm | - | PRM15 [YMR278W] | -
r_0907No2: phosphopentomutase (No2) | 1.292e-06 prot_P37012 + pmet_r_0907 => ribose-5-phosphate | cytoplasm | - | PGM2 [YMR105C] | -
r_0907No3: phosphopentomutase (No3) | pmet_r_0907 + 1.6057e-06 prot_Q03262 => ribose-5-phosphate | cytoplasm | - | PRM15 [YMR278W] | -

Genes: MAL32, IMA1, MAL12, IMA3, IMA5, IMA4, GAL1, GAL7, NGK1, HXK1, HXK2, GLK1, PFK2, PFK1, PGM2, PGM1, PRM15, SUC2, GAL10, YHL012W, UGP1